Tryptophan metabolism in Clostridium sp. SS2/1
Subsystem of AGORA 1.03 Clostridium sp. SS2/1, a genome-scale metabolic model of Clostridium sp. SS2/1. It holds 10 reactions and 8 genes.

1. Acetyl Coenzyme A C-Acetyltransferase (ACACT1r), EC 2.3.1.9
   2 Acetyl-CoA <-> Acetoacetyl-CoA + CoA  (cytosol)
   Genes: 411484.7.peg.1378 or 411484.7.peg.1378

2. anthranilate synthase (ANS), EC 4.1.3.27
   chorismate + L-glutamine -> anthranilate + L-glutamate(1-) + H+ + pyruvate  (cytosol)
   Genes: 411484.7.peg.111

3. anthranilate phosphoribosyltransferase (ANPRT), EC 2.4.2.18
   anthranilate + 5-Phospho-alpha-D-ribose 1-diphosphate -> Diphosphate + N-(5-Phospho-D-ribosyl)anthranilate  (cytosol)
   Genes: 411484.7.peg.110

4. phosphoribosylanthranilate isomerase (PRAI), EC 5.3.1.24
   N-(5-Phospho-D-ribosyl)anthranilate <-> 1-(2-Carboxyphenylamino)-1-deoxy-D-ribulose 5-phosphate  (cytosol)
   Genes: 411484.7.peg.108

5. indole-3-glycerol-phosphate synthase (IGPS), EC 4.1.1.48
   1-(2-Carboxyphenylamino)-1-deoxy-D-ribulose 5-phosphate + H+ -> C-(3-Indolyl)-glycerol 3-phosphate + CO2 + H2O  (cytosol)
   Genes: 411484.7.peg.109

6. tryptophan synthase (indoleglycerol phosphate) (TRPS1), EC 4.2.1.20
   C-(3-Indolyl)-glycerol 3-phosphate + L-serine -> Glyceraldehyde 3-phosphate + H2O + L-tryptophan  (cytosol)
   Genes: 411484.7.peg.106 and 411484.7.peg.107

7. tryptophan transaminase (TRPTA), EC 2.6.1.27
   2-Oxoglutarate + L-tryptophan <-> L-glutamate(1-) + Indolepyruvate  (cytosol)
   Genes: 411484.7.peg.104

8. tryptophan synthase (indoleglycerol phosphate) (TRPS3), EC 4.1.2.8, 4.2.1.20
   C-(3-Indolyl)-glycerol 3-phosphate -> Glyceraldehyde 3-phosphate + Indole  (cytosol)
   Genes: 411484.7.peg.106 and 411484.7.peg.107

9. tryptophan synthase (indole) (TRPS2), EC 4.2.1.122, 4.2.1.20
   Indole + L-serine -> H2O + L-tryptophan  (cytosol)
   Genes: 411484.7.peg.106 and 411484.7.peg.107

10. anthranilate synthase 2 (ANS2), EC 4.1.3.27
   chorismate + Ammonium -> anthranilate + H2O + H+ + pyruvate  (cytosol)
   Genes: 411484.7.peg.111